Organism: Escherichia coli (strain SE11)
Category: Metabolite Pathway / Metabolic
Propagated by homology from SMP0641448

Description
Phospholipids are membrane components in E. coli. The major phospholipids of E. coli are phosphatidylethanolamine, phosphatidylglycerol, and cardiolipin. All phospholipids contain sn-glycerol-3-phosphate esterified with fatty acids at the sn-1 and sn-2 positions. The reaction starts from a glycerone phosphate (dihydroxyacetone phosphate) produced in glycolysis. The glycerone phosphate is transformed into an sn-glycerol 3-phosphate (glycerol 3 phosphate) by NADPH-driven glycerol-3-phosphate dehydrogenase. sn-Glycerol 3-phosphate is transformed to a 1-acyl-sn-glycerol 3-phosphate (lysophosphatidic acid). This can be achieved by an sn-glycerol-3-phosphate acyltransferase that interacts either with a long-chain acyl-CoA or with an acyl-[acp]. The 1-acyl-sn-glycerol 3-phosphate is transformed into a 1,2-diacyl-sn-glycerol 3-phosphate (phosphatidic acid) through a 1-acylglycerol-3-phosphate O-acyltransferase. This compound is then converted into a CPD-diacylglycerol through a CTP phosphatidate cytididyltransferase. CPD-diacylglycerol can be transformed either into an L-1-phosphatidylserine or an L-1-phosphatidylglycerol-phosphate through a phosphatidylserine synthase or a phosphatidylglycerophosphate synthase, respectively. The L-1-phosphatidylserine transforms into L-1-phosphatidylethanolamine through a phosphatidylserine decarboxylase. On the other hand, L-1-phosphatidylglycerol-phosphate gets transformed into an L-1-phosphatidyl-glycerol through a phosphatidylglycerophosphatase. These 2 products combine to produce a cardiolipin and an ethanolamine. The L-1 phosphatidyl-glycerol can also interact with cardiolipin synthase resulting in a glycerol and a cardiolipin.

Pathway: Cardiolipin Biosynthesis CL(16:1(9Z)/14:0/14:0/19:0cycw7) (SMP0670276)